Pathway: Biosynthesis of unsaturated fatty acids - Salmonella enterica subsp. arizonae
KEGG pathway ses01040
Organism: Salmonella enterica subsp. arizonae (Prokaryotes > Bacteria > Enterobacteria > Salmonella)
Genes are placed on KEGG's reference pathway by orthology. The organism may not use every step.
Class: Metabolism > Lipid metabolism

Reactions:
Palmitoyl-CoA => Hexadecanoic acid. Palmitoyl-CoA + H2O <=> CoA + Hexadecanoic acid (R01274, EC 3.1.2.2, 3.1.2.20, 3.1.2.-). Catalysed by acyl-CoA thioesterase I: SARI_02427; acyl-CoA thioesterase II: SARI_02469; acyl-CoA thioesterase: SARI_01218.
